# Sulfur cycle - Enterobacter hormaechei subsp. hoffmannii ECNIH3
KEGG pathway ecla01320
Organism: Enterobacter hormaechei subsp. hoffmannii ECNIH3 (Prokaryotes > Bacteria > Enterobacteria > Enterobacter)
Genes are placed on KEGG's reference pathway by orthology. The organism may not use every step.
Class: Pathway map

Sulfur is one of the six most common chemical elements CHNOPS that constitute living organisms. This map shows a biogeochemical cycle of sulfur compounds and how different microorganisms are responsible for chemical transformations under different environments including atmospheric, hydrospheric and lithospheric environments. Details of chemical reactions and responsible enzymes are shown in map00920 for Sulfur metabolism. Here chemical transformations are represented by KEGG modules, including sulfur reduction from elemental sulfur to hydrogen sulfide by sulfur-reducing bacteria and archaea, sulfide oxidation from hydrogen sulfide to elemental sulfur by sulfur-oxidizing phototrophs, sulfur oxidataion from thiosulfate to sulfate by sulfur-oxidizing chemotrophs, dissimilatory sulfate reduction by sulfate-reducing bacteria and archaea, and assimilatory sulfate reduction by both prokaryotes and eukaryotes excluding animals.

Assimilatory sulfate reduction, sulfate => H2S (module M00176, complete in this genome):
1) Sulfate => Adenylyl sulfate. ATP + Sulfate <=> Diphosphate + Adenylyl sulfate (R00529, EC 2.7.7.4). Catalysed by sulfate adenylyltransferase subunit 1: cysN (ECNIH3_17035); sulfate adenylyltransferase subunit 2: ECNIH3_17040.
2) Adenylyl sulfate => 3'-Phosphoadenylyl sulfate. ATP + Adenylyl sulfate <=> ADP + 3'-Phosphoadenylyl sulfate (R00509, EC 2.7.1.25). Catalysed by adenylylsulfate kinase: ECNIH3_17030.
3) 3'-Phosphoadenylyl sulfate => Sulfite. Thioredoxin + 3'-Phosphoadenylyl sulfate <=> Thioredoxin disulfide + Sulfite + Adenosine 3',5'-bisphosphate (R02021, EC 1.8.4.8). Catalysed by phosphoadenosine phosphosulfate reductase: ECNIH3_17055.
4) Sulfite => Hydrogen sulfide. Hydrogen sulfide + 3 NADP+ + 3 H2O <=> Sulfite + 3 NADPH + 3 H+ (R00858, EC 1.8.1.2). Catalysed by sulfite reductase (NADPH) flavoprotein alpha-component: cysJ (ECNIH3_17065); sulfite reductase (NADPH) hemoprotein beta-component: ECNIH3_17060.

Further reactions:
* Hydrogen sulfide => L-Cysteine. O-Acetyl-L-serine + Hydrogen sulfide <=> L-Cysteine + Acetate (R00897, EC 2.5.1.47). Catalysed by cysteine synthase: ECNIH3_05070, ECNIH3_15475.

Modules complete in this genome:
* Cysteine biosynthesis, serine => cysteine (M00021)
* Assimilatory sulfate reduction, sulfate => H2S (M00176)
